Lipopolysaccharide biosynthesis in Brachyspira aalborgi
Subsystem of 29522.32 (emmamglass/ProbioticsAndWomensHealth), a genome-scale metabolic model of Brachyspira aalborgi. It holds 18 reactions and 19 genes.
The model file names no subsystems; reactions are grouped by the subsystem or pathway that their identifiers have in BiGG, VMH, KEGG or MetaCyc, so a group may be only a fragment of its pathway.
Identifiers like bip:Bint_2517 are KEGG genes, often of other species, which seem to stand in for this genome's matching genes.

1. Udp-2,3-Bis(3-Hydroxytetradecanoyl)Glucosamine:2,3-Bis-(3-Hydroxytetradecanoyl)-Alpha-D-Glucosaminyl-1-Phosphate 2,3-Bis(3-Hydroxytetradecanoyl)-Glucosaminyltransferase, EC 2.4.1.182
   UDP-2,3-bis(3-hydroxytetradecanoyl)glucosamine + Lipid X <=> Lipid A disaccharide + UDP  (cytosol)
   Genes: bip:Bint_2517 or bacc:BRDCF_p905

2. sedoheptulose 7-phosphate isomerase, EC 5.3.1.28
   Sedoheptulose7-phosphate <=> D-Glycero-D-manno-heptose7-phosphate  (cytosol)
   Genes: bhy:BHWA1_00296

3. D-glycero-D-manno-heptose 7-phosphate kinase, EC 2.7.1.167
   ATP + D-Glycero-D-manno-heptose7-phosphate <=> D-Glycero-D-manno-heptose1-7-bisphosphate + ADP + H+  (cytosol)
   Genes: bhp:BHAMNSH16_08190

4. D-Glycero-Beta-D-Manno-Heptose 1,7-Bisphosphate 7-Phosphohydrolase, EC 3.1.3.82
   H2O + D-Glycero-D-manno-heptose1-7-bisphosphate <=> Phosphate + D-Glycero-D-manno-heptose1-phosphate  (cytosol)
   Genes: bhp:BHAMNSH16_03170

5. D-glycero-D-manno-hepose 1-phosphate adenyltransferase, EC 2.7.7.70
   D-Glycero-D-manno-heptose1-phosphate + ATP => ADP-D-glycero-D-manno-heptose + PPi  (cytosol)
   Genes: bhp:BHAMNSH16_08190 or bhy:BHWA1_00679

6. ADP-D-glycero-D-manno-heptose 6-epimerase, EC 5.1.3.20
   ADP-D-glycero-D-manno-heptose <=> ADP-L-glycero-D-manno-heptose  (cytosol)
   Genes: bpo:BP951000_2308

7. D-glycero-alpha-D-manno-heptose 7-phosphate aldose-ketose-isomerase, EC 5.3.1.28
   Sedoheptulose7-phosphate <=> (5R)-5-[(1R)-1-hydroxy-2-(phosphonatooxy)ethyl]-alpha-D-lyxopyranose  (cytosol)
   Genes: bhy:BHWA1_00296

8. D-Glycero-Alpha-D-Manno-Heptose 1,7-Bisphosphate 7-Phosphohydrolase, EC 3.1.3.83
   (5R)-5-[(1R)-1-hydroxy-2-(phosphonatooxy)ethyl]-1-O-phosphonato-alpha-D-lyxopyranose + H2O <=> 1-O-phosphonato-D-glycero-alpha-D-manno-heptopyranose + Phosphate  (cytosol)
   Genes: bhp:BHAMNSH16_03170

9. 2-Dehydro-3-deoxy-D-octonate-8-phosphate, EC 2.5.1.55, 4.1.2.16
   H2O + Phosphoenolpyruvate + D-Arabinose5-phosphate => Phosphate + 3-Deoxy-D-manno-octulosonate8-phosphate  (cytosol)
   Genes: bpo:BP951000_2279

10. 3-Deoxy-Manno-Octulosonate-8-Phosphatase, EC 3.1.3.45
   3-Deoxy-D-manno-octulosonate8-phosphate + H2O => KDO + Phosphate  (cytosol)
   Genes: brm:Bmur_0745

11. CTP:3-deoxy-D-manno-octulosonate cytidylyltransferase, EC 2.7.7.38
   CTP + KDO => CMP-KDO + PPi + H+  (cytosol)
   Genes: brm:Bmur_1375

12. Cmp-3-Deoxy-D-Manno-Oct-2-Ulosonate:(Kdo)-Lipid Iva 3-Deoxy-D-Manno-Oct-2-Ulosonate Transferase, EC 2.4.99.13
   CMP-KDO + KDO-lipid IV(A) <=> kdo2-lipid iva + CMP + H+  (cytosol)
   Genes: hor:Hore_18890 or bhd:BHYOB78_02190 or hhl:Halha_2401

13. LAUROYLACYLTRAN-RXN, EC 2.3.1.-, 2.3.1.241
   kdo2-lipid iva + Dodecanoyl-ACP <=> Lauroyl-KDO2-lipid IV(A) + ACP  (cytosol)
   Genes: bhd:BHYOB78_08700

14. Endotoxin Synthesis (myristoyl transferase), EC 2.3.1.-
   kdo2-lipid a + ACP <=> Lauroyl-KDO2-lipid IV(A) + Myristoyl-ACP  (cytosol)
   Genes: btrh:F543_17070

15. (3R)-3-Hydroxymyristoyl-[Acyl-Carrier Protein]:Udp-3-O-[(3R)-3-Hydroxymyristoyl]-Alpha-D-Glucosamine N-Acetyltransferase, EC 2.3.1.191
   UDP-2,3-bis(3-hydroxytetradecanoyl)glucosamine + ACP <=> UDP-3-O-(beta-hydroxymyristoyl)-D-glucosamine + HMA  (cytosol)
   Genes: bpw:WESB_0418 or tra:Trad_0316

16. LpxC deacetylase, EC 3.5.1.108
   UDP-3-O-(beta-hydroxymyristoyl)-N-acetylglucosamine + H2O <=> Acetate + UDP-3-O-(beta-hydroxymyristoyl)-D-glucosamine  (cytosol)
   Genes: brm:Bmur_0931

17. (R)-3-Hydroxytetradecanoly-[Acyl-Carrier-Protein]:Udp-N-Acetyl-Glucosamine 3-O-(3-Hydroxytetradecanoyl)Transferase, EC 2.3.1.129
   UDP-N-acetylglucosamine + H+ + HMA <=> UDP-3-O-(beta-hydroxymyristoyl)-N-acetylglucosamine + ACP  (cytosol)
   Genes: bpj:B2904_orf2157

18. Cmp-3-Deoxy-D-Manno-Oct-2-Ulosonate:Lipid Iva 3-Deoxy-D-Manno-Oct-2-Ulosonate Transferase, EC 2.4.99.12
   Lipid IV(A) + CMP-KDO <=> KDO-lipid IV(A) + CMP + H+  (cytosol)
   Genes: hor:Hore_18890 or bhd:BHYOB78_02190 or hhl:Halha_2401